# 2-Acyl-sn-glycero-3-phosphoglycerol (N-C16:1) metabolism (SMP0688803)

Organism: Megasphaera elsdenii DSM 20460
Category: Metabolite Pathway / Metabolic
Propagated by homology from SMP0653539

## Summary
The metabolism of 1-Acyl-sn-glycero-3-phosphoethanolamine compounds represents a tightly coordinated sequence of biosynthetic and degradative processes that connect lipid metabolism with central carbon pathways such as glycolysis. The pathway typically begins with the formation of glycerol 3-phosphate, generated through the NADPH-dependent reduction of dihydroxyacetone phosphate (DHAP) by glycerol-3-phosphate dehydrogenase, linking the lipid pathway to glycolytic intermediates. This glycerol 3-phosphate then serves as a foundational scaffold for phospholipid biosynthesis. In the first acylation step, glycerol-3-phosphate acyltransferase transfers an acyl group from a corresponding acyl-CoA (such as lauroyl-, myristoyl-, or palmitoyl-CoA) to the sn-1 position, producing a lysophosphatidic acid (LysoPA) species. A second acyl chain, typically unsaturated, is added at the sn-2 position by 1-acylglycerol-3-phosphate O-acyltransferase, forming a fully acylated phosphatidic acid (PA). This PA is then activated by CDP-diglyceride synthetase using cytidine triphosphate (CTP) to yield CDP-diacylglycerol (CDP-DG), a key intermediate in the biosynthesis of phospholipids. Through the action of phosphatidylserine synthase, L-serine is incorporated to form phosphatidylserine (PS), which is subsequently decarboxylated by phosphatidylserine decarboxylase to produce phosphatidylethanolamine (PE). This PE can then undergo N-acylation of its ethanolamine headgroup, catalyzed by phospholipase A1, which transfers an additional acyl group (often saturated) from an acyl-CoA to form 1-Acyl-sn-glycero-3-phosphoethanolamine (N-acyl-PE). At this point, the N-acyl-PE molecule may function as a membrane-associated signaling or structural lipid. However, it can also be routed back into central metabolism. Glycerophosphoryl diester phosphodiesterase hydrolyzes the compound to yield 1-acyl-sn-glycerol 3-phosphate, ethanolamine, and a proton. The liberated ethanolamine is further catabolized by ethanolamine ammonia-lyase, which converts it into acetaldehyde and ammonia. Acetaldehyde is then oxidized by acetaldehyde dehydrogenase in the presence of NAD⁺ and Coenzyme A to form acetyl-CoA, a core metabolic intermediate that feeds directly into the TCA cycle or glycolysis via the acetyl-CoA.